AGORA2 Enterococcus faecalis B2488: Valine, leucine, and isoleucine metabolism
Organism: Enterococcus faecalis B2488
14 reactions and 7 genes.

1. (S)-2-methylbutanoyl-CoA:enzyme N6-(dihydrolipoyl)lysine S-(2-methylbutanoyl)transferase (2MEBCOADH), EC 2.3.1.168
   2-methylbutanoyl-CoA(4-) + dihydrolipoamide <=> S-(2-Methylbutanoyl)-dihydrolipoamide + CoA  (cytosol)
   Genes: S9W_RS12270
   MetaNetX MNXR80058

2. 3-methylbutanoyl-CoA:enzyme N6-(dihydrolipoyl)lysine (3MEBCOADH), EC 2.3.1.168
   dihydrolipoamide + Isovaleryl-CoA <=> S-(2-Methylbutanoyl)-dihydrolipoamide + CoA  (cytosol)
   Genes: S9W_RS12270
   MetaNetX MNXR80105

3. LPAMMBT2, EC 1.2.4.4
   2-Methyl-1-hydroxybutyl-TPP + lipoamide <=> S-(2-Methylbutanoyl)-dihydrolipoamide + Thiamine diphosphate  (cytosol)
   Genes: S9W_RS12275 and S9W_RS12280
   MetaNetX MNXR80309

4. Branched-chain alpha-keto acid dehydrogenase, E1 component, beta subunit (EC 1.2.4.4) (3MOBDC2)
   3-methyl-2-oxobutanoate + H+ + Thiamine diphosphate => 2-Methyl-1-hydroxypropyl-TPP + CO2  (cytosol)
   Genes: S9W_RS12275 and S9W_RS12280
   MetaNetX MNXR75110

5. LPAMMPT, EC 1.2.4.4
   2-Methyl-1-hydroxypropyl-TPP + lipoamide <=> S-(2-Methylpropanoyl)-dihydrolipoamide + Thiamine diphosphate  (cytosol)
   Genes: S9W_RS12275 and S9W_RS12280
   MetaNetX MNXR80306

6. 2-methylpropanoyl-coa[c]:enzyme N6-(dihydrolipoyl)lysine (DHLCOALT), EC 2.3.1.168
   dihydrolipoamide + isobutyryl-CoA(4-) <=> S-(2-Methylpropanoyl)-dihydrolipoamide + CoA  (cytosol)
   Genes: S9W_RS12270
   MetaNetX MNXR79575

7. 3 methyl 2 oxopentanoate decarboxylase (3MOPDC2), EC 1.2.4.4
   3-methyl-2-oxopentanoate + H+ + Thiamine diphosphate => 2-Methyl-1-hydroxybutyl-TPP + CO2  (cytosol)
   Genes: S9W_RS12275 and S9W_RS12280
   MetaNetX MNXR80308

8. 4-methyl-2-oxopentanoate decarboxylase (4MOPDC2), EC 1.2.4.4
   4-methyl-2-oxopentanoate + H+ + Thiamine diphosphate => 3-Methyl-1-hydroxybutyl-TPP + CO2  (cytosol)
   Genes: S9W_RS12275 and S9W_RS12280
   MetaNetX MNXR75112

9. LPAMMBT, EC 1.2.4.4
   3-Methyl-1-hydroxybutyl-TPP + lipoamide <=> S-(3-Methylbutanoyl)-dihydrolipoamide + Thiamine diphosphate  (cytosol)
   Genes: S9W_RS12280 and S9W_RS12275
   MetaNetX MNXR80307

10. pyruvatethiamin diphosphate acetaldehydetransferase (ACLS_a), EC 2.2.1.6
   H+ + Pyruvate + Thiamine diphosphate => CO2 + Hydroxy ethyl Thiamin diphosphate  (cytosol)
   Genes: S9W_RS10130 or (S9W_RS10825 and S9W_RS10820)
   MetaNetX MNXR73600

11. Lipoamide synthase (LPAMS), EC 1.2.4.1
   S-Acetyldihydrolipoamide + Thiamine diphosphate => Hydroxy ethyl Thiamin diphosphate + lipoamide  (cytosol)
   Genes: S9W_RS10825 and S9W_RS10820
   MetaNetX MNXR79609

12. Isoleucine Transaminase (ILETA), EC 2.6.1.42
   2-Oxoglutarate + L-isoleucine <=> 3-methyl-2-oxopentanoate + L-glutamate  (cytosol)
   Genes: 1157357.3.1720_18.peg
   Rhea 24804; KEGG R02199; MetaNetX MNXR96228

13. Leucine Transaminase (LEUTA), EC 2.6.1.42, 2.6.1.6, 2.6.1.67
   2-Oxoglutarate + L-leucine <=> 4-methyl-2-oxopentanoate + L-glutamate  (cytosol)
   Genes: 1157357.3.1720_18.peg
   Rhea 18324; KEGG R01090; MetaNetX MNXR96229

14. Valine Transaminase (VALTA), EC 2.6.1.42, 2.6.1.6
   2-Oxoglutarate + L-valine <=> 3-methyl-2-oxobutanoate + L-glutamate  (cytosol)
   Genes: 1157357.3.1720_18.peg
   KEGG R01214; MetaNetX MNXR96230